Pyrimidine catabolism in an organism or community that the file does not name
Subsystem of SRR9205876.asm1 (Gibbons-Lab/2021_microbiome_course_data), a genome-scale metabolic model of an organism or community that the file does not name. It holds 5 reactions and 2 genes.
The model file names no subsystems; reactions are grouped by the subsystem or pathway that their identifiers have in BiGG, VMH, KEGG or MetaCyc, so a group may be only a fragment of its pathway.

- 5,6-Dihydrothymine + H2O → 3-Ureidoisobutyrate + H+ in the cytosol. Dihydropyrimidinase (dihydrothymine) (EC 3.5.2.2), encoded by k141_27_45. Rhea 37335, 37336; MetaNetX MNXR97433.
- 3-Ureidoisobutyrate + H2O + 2 H+ → D-3-Amino-isobutanoate + CO2 + Ammonium in the cytosol. Beta-ureidopropionase (D-3-amino-isobutanoate forming), no gene assigned. MetaNetX MNXR96346.
- 5,6-dihydrouracil + Nicotinamide adenine dinucleotide phosphate ⇌ H+ + Nicotinamide adenine dinucleotide phosphate - reduced + Uracil in the cytosol. Dihydrouracil dehydrogenase (NADP) (EC 1.3.1.2), encoded by k141_27_41. Rhea 18093, 18094; KEGG R00978; MetaNetX MNXR97814.
- 5,6-Dihydrothymine + Nicotinamide adenine dinucleotide phosphate ⇌ H+ + Nicotinamide adenine dinucleotide phosphate - reduced + Thymine in the cytosol. Dihydrothymin dehydrogenase (NADP) (EC 1.3.1.2), encoded by k141_27_41. MetaNetX MNXR97815.
- N-Carbamoyl-beta-alanine + H2O + 2 H+ → Beta-Alanine + CO2 + Ammonium in the cytosol. B-ureidopropionase (EC 3.5.1.6), no gene assigned. Rhea 11184, 11185; KEGG R00905; MetaNetX MNXR96347.